AGORA2 Escherichia coli O104 H4 str Ec12 0465: Vitamin B6 metabolism
Organism: Escherichia coli O104 H4 str Ec12 0465
15 reactions and 19 genes.

1. Erythrose 4-phosphate dehydrogenase, EC 1.2.1.72
   D-Erythrose 4-phosphate + Water + Nicotinamide adenine dinucleotide <-> 4-Phospho-D-erythronate + 2 proton + Nicotinamide adenine dinucleotide - reduced  (cytosol)
   Genes: 1240778.3.2012.peg

2. Erythronate 4-phosphate (4per) dehydrogenase, EC 1.1.1.290
   4-Phospho-D-erythronate + Nicotinamide adenine dinucleotide <-> proton + Nicotinamide adenine dinucleotide - reduced + 2-Oxo-3-hydroxy-4-phosphobutanoate  (cytosol)
   Genes: 1240778.3.3138_3.peg

3. O-Phospho-4-hydroxy-L-threonine:2-oxoglutarate aminotransferase, EC 2.6.1.52
   L-glutamate + 2-Oxo-3-hydroxy-4-phosphobutanoate <-> 2-Oxoglutarate + O-Phospho-4-hydroxy-L-threonine  (cytosol)
   Genes: 1240778.3.1302.peg

4. 4-Hydroxy-L-threonine synthase, EC 4.2.3.1
   Water + O-Phospho-4-hydroxy-L-threonine -> 4-Hydroxy-L-threonine + hydrogenphosphate  (cytosol)
   Genes: AK820_RS01710 or WP_000781063.1

5. NAD-dependent threonine 4-phosphate dehydrogenase, EC 1.1.1.262
   Nicotinamide adenine dinucleotide + O-Phospho-4-hydroxy-L-threonine <-> 2-Amino-3-oxo-4-phosphonooxybutyrate + proton + Nicotinamide adenine dinucleotide - reduced  (cytosol)
   Genes: 1240778.3.390_6.peg

6. 4-hydroxythreonine-4-phosphate dehydrogenase, EC 1.1.1.262
   2-Amino-3-oxo-4-phosphonooxybutyrate + proton -> 3-Amino-2-oxopropyl phosphate + Carbon dioxide  (cytosol)
   Genes: WP_000241233.1 or AK820_RS01965

7. pyridoxine 5-phosphate synthase, EC 2.6.99.2
   3-Amino-2-oxopropyl phosphate + 1-deoxy-D-xylulose 5-phosphate -> 2 Water + proton + Pyridoxine 5-phosphate + hydrogenphosphate  (cytosol)
   Genes: 1240778.3.3364.peg

8. Pyridoxine 5-Phosphate Oxidase, EC 1.4.3.5
   O2 + Pyridoxine 5-phosphate -> Hydrogen peroxide + Pyridoxal 5-phosphate  (cytosol)
   Genes: 1240778.3.2290.peg

9. Pyridoxal 5-Phosphate Phosphatase, EC 3.1.3.74
   Water + Pyridoxal 5-phosphate -> hydrogenphosphate + Pyridoxal  (cytosol)
   Genes: 1240778.3.1094_16.peg

10. Pyridoxal Kinase, EC 2.7.1.35
   ATP + Pyridoxal -> ADP + proton + Pyridoxal 5-phosphate  (cytosol)
   Genes: 1240778.3.2288_11.peg or 1240778.3.3219_11.peg

11. pyridoxine 5-phosphate oxidase (anaerboic, EC 1.4.3.5
   Nicotinamide adenine dinucleotide + Pyridoxine 5-phosphate -> proton + Nicotinamide adenine dinucleotide - reduced + Pyridoxal 5-phosphate  (cytosol)

12. 4-(phosphonooxy)threonine:NAD oxidoreductase
   Nicotinamide adenine dinucleotide + O-Phospho-4-hydroxy-L-threonine <-> 3-Amino-2-oxopropyl phosphate + Carbon dioxide + Nicotinamide adenine dinucleotide - reduced  (cytosol)
   Genes: WP_000241233.1 or AK820_RS01965

13. Pyridoxamine Kinase, EC 2.7.1.35
   ATP + Pyridoxamine -> ADP + proton + Pyridoxamine 5-phosphate  (cytosol)
   Genes: (AK820_RS16230 or WP_000789751.1 or AK820_RS11535) or (WP_000241660.1 or AK820_RS01705)

14. Pyridoxamine 5-Phosphate Oxidase, EC 1.4.3.5
   Water + O2 + Pyridoxamine 5-phosphate -> Hydrogen peroxide + Ammonium + Pyridoxal 5-phosphate  (cytosol)
   Genes: AK820_RS11545

15. Pyridoxine Kinase, EC 2.7.1.35
   ATP + Pyridoxine -> ADP + proton + Pyridoxine 5-phosphate  (cytosol)
   Genes: (AK820_RS11535 or AK820_RS16230 or WP_000789751.1) or (WP_000241660.1 or AK820_RS01705)

Genes: AK820_RS01710, WP_000781063.1, WP_000241233.1, AK820_RS01965, 1240778.3.2012.peg, 1240778.3.1302.peg, 1240778.3.2290.peg, 1240778.3.3364.peg, 1240778.3.3138_3.peg, 1240778.3.390_6.peg, AK820_RS11545, AK820_RS16230, WP_000789751.1, AK820_RS11535, WP_000241660.1, AK820_RS01705, 1240778.3.2288_11.peg, 1240778.3.3219_11.peg, 1240778.3.1094_16.peg